D-galactonate degradation in an organism or community that the file does not name
Subsystem of HS (PaulineGHG/aucomana), a genome-scale metabolic model of an organism or community that the file does not name. It holds 3 reactions and 3 genes.

reaction | equation | compartment | EC | gene rule | PMID
GALACTONDEHYDRAT-RXN: D-Galactonate hydro-lyase | D-galactonate -> H2O + 2-dehydro-3-deoxy-D-galactonate | cytosol | - | CP000802_1_3904 | -
DEHYDDEOXGALACTKIN-RXN: 2-dehydro-3-deoxygalactonokinase | 2-dehydro-3-deoxy-D-galactonate + ATP -> H+ + 2-dehydro-3-deoxy-D-galactonate 6-phosphate + ADP | cytosol | - | CP000802_1_3906 | -
DEHYDDEOXPHOSGALACT-ALDOL-RXN: 2-Dehydro-3-deoxy-D-galactonate-6-phosphate | 2-dehydro-3-deoxy-D-galactonate 6-phosphate <-> D-glyceraldehyde 3-phosphate + pyruvate | cytosol | - | (CP000802_1_3904) or (CP000802_1_3905) | -